MetaCyc:uracil degradation I (reductive) in an organism or community that the file does not name
Subsystem of Model Exported from COBRA Toolbox (emilpaulitz/PCM), a genome-scale metabolic model of an organism or community that the file does not name. It holds 3 reactions and 2 genes.

1. 5,6-Dihydrouracil:NADP+ oxidoreductase, EC 1.3.1.2
   Nicotinamide adenine dinucleotide phosphate + 5,6-Dihydrouracil ⇌ Nicotinamide adenine dinucleotide phosphate - reduced + H+, proton + Uracil  (chloroplast)
   Genes: LOC104425851 or lcl_NC_052622.1_prot_XP_010036985.1_3496

2. 3-ureidopropanoate amidohydrolase, EC 3.5.1.6
   H2O, water + H+, proton + 3-Ureidopropionate → CO2, carbon dioxide + Ammonia + beta-Alanine  (chloroplast)
   Genes: unknown gene
   Note: Evidence and GPR from Uniprot or BRENDA

3. 5,6-dihydrouracil amidohydrolase, EC 3.5.2.2
   H2O, water + 5,6-Dihydrouracil ⇌ 3-Ureidopropionate  (chloroplast)
   Genes: unknown gene
   Note: Evidence and GPR from Uniprot or BRENDA

Genes: LOC104425851, lcl_NC_052622.1_prot_XP_010036985.1_3496